A KEGG organism pathway
Organism: Weissella ceti WS105 (Prokaryotes > Bacteria > Bacilli > Weissella)
Genes are placed on KEGG's reference pathway by orthology. The organism may not use every step.

## Reaction sequence 1 (genes listed for only part of it)
Step 1: Chorismate <=> Isochorismate (R01717, EC 5.4.4.2). Catalysed by menaquinone-specific isochorismate synthase: WS105_1023.
Step 2: Isochorismate => 2-Succinyl-5-enolpyruvyl-6-hydroxy-3-cyclohexene-1-carboxylate. Isochorismate + 2-Oxoglutarate <=> 2-Succinyl-5-enolpyruvyl-6-hydroxy-3-cyclohexene-1-carboxylate + CO2 (R08165, EC 2.2.1.9). Catalysed by 2-succinyl-5-enolpyruvyl-6-hydroxy-3-cyclohexene-1-carboxylate synthase: WS105_1022.
Step 3: 2-Succinyl-5-enolpyruvyl-6-hydroxy-3-cyclohexene-1-carboxylate => (1R,6R)-6-Hydroxy-2-succinylcyclohexa-2,4-diene-1-carboxylate. 2-Succinyl-5-enolpyruvyl-6-hydroxy-3-cyclohexene-1-carboxylate <=> (1R,6R)-6-Hydroxy-2-succinylcyclohexa-2,4-diene-1-carboxylate + Pyruvate (R08166, EC 4.2.99.20). Catalysed by 2-succinyl-6-hydroxy-2,4-cyclohexadiene-1-carboxylate synthase: WS105_1021.
Step 4: (1R,6R)-6-Hydroxy-2-succinylcyclohexa-2,4-diene-1-carboxylate => 2-Succinylbenzoate. 2-Succinylbenzoate + H2O <=> (1R,6R)-6-Hydroxy-2-succinylcyclohexa-2,4-diene-1-carboxylate (R04031, EC 4.2.1.113). Catalysed by o-succinylbenzoate synthase: WS105_1020.
Step 5: 2-Succinylbenzoate => 2-Succinylbenzoyl-CoA. ATP + 2-Succinylbenzoate + CoA <=> AMP + Diphosphate + 2-Succinylbenzoyl-CoA (R04030, EC 6.2.1.26). Catalysed by o-succinylbenzoate---CoA ligase: WS105_1266.
Step 6: 2-Succinylbenzoyl-CoA <=> 1,4-Dihydroxy-2-naphthoyl-CoA. 2-Succinylbenzoyl-CoA <=> 1,4-Dihydroxy-2-naphthoyl-CoA + H2O (R07263, EC 4.1.3.36). Catalysed by naphthoate synthase: WS105_1267.
Step 7: 1,4-Dihydroxy-2-naphthoyl-CoA => 1,4-Dihydroxy-2-naphthoate. 1,4-Dihydroxy-2-naphthoyl-CoA + H2O <=> 1,4-Dihydroxy-2-naphthoate + CoA (R07262, EC 3.1.2.28). Catalysed by 1,4-dihydroxy-2-naphthoyl-CoA hydrolase: WS105_1268.
Step 8: 1,4-Dihydroxy-2-naphthoate + all-trans-Polyprenyl diphosphate => Demethylmenaquinol. all-trans-Polyprenyl diphosphate + 1,4-Dihydroxy-2-naphthoate <=> Demethylmenaquinol + Diphosphate + CO2 (R10757, EC 2.5.1.74). Catalysed by 1,4-dihydroxy-2-naphthoate polyprenyltransferase: WS105_1305.
Step 9: Demethylmenaquinol => Menaquinol. Reaction R09736. No gene is listed for this step.

The pathway described above: Ubiquinone and other terpenoid-quinone biosynthesis - Weissella ceti WS105
KEGG pathway wci00130
Class: Metabolism > Metabolism of cofactors and vitamins

Ubiquinone (UQ), also called coenzyme Q, and plastoquinone (PQ) are electron carriers in oxidative phosphorylation and photosynthesis, respectively. The quinoid nucleus of ubiquinone is derived from the shikimate pathway; 4-hydroxybenzoate is directly formed from chorismate in bacteria, while it can be formed from either chorismate or tyrosine in yeast. The following biosynthesis of terpenoid moiety involves reactions of prenylation, decarboxylation, and three hydroxylations alternating with three methylations. The order of these reactions are somewhat different between bacteria and yeast. Phylloquinone (vitamin K1), menaquinone (vitamin K2), and tocopherol (vitamin E) are fat-soluble vitamins. Phylloquinone is a compound present in all photosynthetic plants serving as a cofactor for photosystem I-mediated electron transport. Menaquinone is an obligatory component of the electron-transfer pathway in bacteria.
